AGORA2 Klebsiella pneumoniae subsp pneumoniae WGLW1: Pyrimidine synthesis
Organism: Klebsiella pneumoniae subsp pneumoniae WGLW1
23 reactions and 36 genes.
Reactions are grouped by the subsystem they have in other AGORA2 strains.

1. Carbamoyl-Phosphate Synthase (Glutamine-Hydrolysing) (CBPS), EC 6.3.5.5
   2 ATP + L-glutamine + Water + Bicarbonate → 2 ADP + Carbamoyl phosphate + L-glutamate + 2 proton + hydrogenphosphate  (cytoplasm)
   Genes: HMPREF1305_RS04255 and HMPREF1305_RS04260

2. aspartate carbamoyltransferase (ASPCT), EC 2.1.3.2
   L-aspartate + Carbamoyl phosphate → N-Carbamoyl-L-aspartate + proton + hydrogenphosphate  (cytoplasm)
   Genes: WP_002886928.1 or HMPREF1305_RS03165 or HMPREF1305_RS03160

3. Dihydroorotase (DHORTS), EC 3.5.2.3
   (S)-dihydroorotate + Water ⇌ N-Carbamoyl-L-aspartate + proton  (cytoplasm)
   Genes: HMPREF1305_RS16435 or WP_004177663.1 or WP_004176586.1 or HMPREF1305_RS10005 or WP_004175375.1 or HMPREF1305_RS08640 or WP_021441451.1

4. CTP Synthase (Glutamine) (CTPS2), EC 6.3.4.2
   ATP + L-glutamine + Water + UTP → ADP + CTP + L-glutamate + 2 proton + hydrogenphosphate  (cytoplasm)
   Genes: HMPREF1305_RS20260 or HMPREF1305_RS10455 or HMPREF1305_RS22795 or WP_004144895.1

5. dihydoorotic acid dehydrogenase (quinone8) (DHORD2), EC 1.3.5.2
   (S)-dihydroorotate + Ubiquinone-8 → Orotate + Ubiquinol-8  (cytoplasm)
   Genes: HMPREF1305_RS09545

6. Orotidine-5-phosphate pyrophosphate phosphoribosyltransferase (OROTPT), EC 2.4.2.10
   Orotate + 5-Phospho-alpha-D-ribose 1-diphosphate → Orotidine 5-phosphate + Diphosphate  (cytoplasm)
   Genes: WP_004173904.1 or HMPREF1305_RS24760 or HMPREF1305_RS18185 or WP_002913213.1

7. Orotidine-5-Phosphate Decarboxylase (OMPDC), EC 4.1.1.23
   proton + Orotidine 5-phosphate → Carbon dioxide + UMP  (cytoplasm)
   Genes: WP_004151907.1 or HMPREF1305_RS10955

8. dihydroorotic acid (menaquinone-8) (DHORD5), EC 1.3.5.2
   (S)-dihydroorotate + Menaquinone 8 → Menaquinol 8 + Orotate  (cytoplasm)
   Genes: HMPREF1305_RS09545

9. Uridine Kinase (ATP:Uridine) (URIK1), EC 2.7.1.213, 2.7.1.48
   ATP + Uridine → ADP + proton + UMP  (cytoplasm)
   Genes: HMPREF1305_RS17080 or WP_002912442.1 or HMPREF1305_RS20420 or WP_004174610.1

10. cytidine kinase (dCTP:Cytidine) (URIK10), EC 2.7.1.48
   Cytidine + dCTP → CMP + dCDP + proton  (cytoplasm)
   Genes: HMPREF1305_RS17080 or HMPREF1305_RS20420 or WP_004174610.1

11. cytidine kinase (dUTP:Cytidine) (URIK11), EC 2.7.1.48
   Cytidine + dUTP → CMP + dUDP + proton  (cytoplasm)
   Genes: HMPREF1305_RS17080 or HMPREF1305_RS20420 or WP_004174610.1

12. cytidine kinase (dATP:Cytidine) (URIK12), EC 2.7.1.48
   Cytidine + dATP → CMP + dADP + proton  (cytoplasm)
   Genes: HMPREF1305_RS17080 or HMPREF1305_RS20420 or WP_004174610.1

13. cytidine kinase (dGTP:Cytidine) (URIK13), EC 2.7.1.48
   Cytidine + dGTP → CMP + dGDP + proton  (cytoplasm)
   Genes: HMPREF1305_RS17080 or HMPREF1305_RS20420 or WP_004174610.1

14. cytidine kinase (dTTP:Cytidine) (URIK14), EC 2.7.1.48
   Cytidine + dTTP → CMP + dTDP + proton  (cytoplasm)
   Genes: HMPREF1305_RS17080 or WP_004174610.1 or HMPREF1305_RS20420

15. uridine kinase (GTP:Uridine) (URIK2), EC 2.7.1.48
   GTP + Uridine → GDP + proton + UMP  (cytoplasm)
   Genes: HMPREF1305_RS17080 or WP_002912442.1 or WP_004174610.1 or HMPREF1305_RS20420

16. uridine kinase (ITP:Uridine) (URIK3), EC 2.7.1.48
   ITP(3-) + Uridine → proton + IDP(3-) + UMP  (cytoplasm)
   Genes: HMPREF1305_RS17080 or WP_002912442.1 or WP_004174610.1 or HMPREF1305_RS20420

17. uridine kinase (UTP:Uridine) (URIK4), EC 2.7.1.48
   Uridine + UTP → proton + UDP + UMP  (cytoplasm)
   Genes: HMPREF1305_RS17080 or WP_004174610.1 or HMPREF1305_RS20420

18. uridine kinase (dCTP:Uridine) (URIK5), EC 2.7.1.48
   dCTP + Uridine → dCDP + proton + UMP  (cytoplasm)
   Genes: HMPREF1305_RS17080 or WP_004174610.1 or HMPREF1305_RS20420

19. uridine kinase (dUTP:Uridine) (URIK6), EC 2.7.1.48
   dUTP + Uridine → dUDP + proton + UMP  (cytoplasm)
   Genes: HMPREF1305_RS17080 or HMPREF1305_RS20420 or WP_004174610.1

20. uridine kinase (dATP:Uridine) (URIK7), EC 2.7.1.48
   dATP + Uridine → dADP + proton + UMP  (cytoplasm)
   Genes: HMPREF1305_RS17080 or WP_004174610.1 or HMPREF1305_RS20420

21. uridine kinase (dGTP:Uridine) (URIK8), EC 2.7.1.48
   dGTP + Uridine → dGDP + proton + UMP  (cytoplasm)
   Genes: HMPREF1305_RS17080 or HMPREF1305_RS20420 or WP_004174610.1

22. uridine kinase (dTTP:Uridine) (URIK9), EC 2.7.1.48
   dTTP + Uridine → dTDP + proton + UMP  (cytoplasm)
   Genes: HMPREF1305_RS17080 or HMPREF1305_RS20420 or WP_004174610.1

23. yUMP synthetase (YUMPS), EC 4.2.1.70
   alpha-D-Ribose 5-phosphate + uracil ⇌ Water + Pseudouridine 5-phosphate  (cytoplasm)
   Genes: (HMPREF1305_RS18215 and HMPREF1305_RS22765) or ((HMPREF1305_RS04340 or HMPREF1305_RS15530) and HMPREF1305_RS10890 and HMPREF1305_RS10310 and HMPREF1305_RS19210 and HMPREF1305_RS10055 and HMPREF1305_RS17740)

Genes: WP_002886928.1, HMPREF1305_RS03165, HMPREF1305_RS03160, HMPREF1305_RS04255, HMPREF1305_RS04260, HMPREF1305_RS20260, HMPREF1305_RS10455, HMPREF1305_RS22795, WP_004144895.1, HMPREF1305_RS09545, HMPREF1305_RS16435, WP_004177663.1, WP_004176586.1, HMPREF1305_RS10005, WP_004175375.1, HMPREF1305_RS08640, WP_021441451.1, WP_004151907.1, HMPREF1305_RS10955, WP_004173904.1, HMPREF1305_RS24760, HMPREF1305_RS18185, WP_002913213.1, HMPREF1305_RS17080, WP_002912442.1, HMPREF1305_RS20420, WP_004174610.1, HMPREF1305_RS18215, HMPREF1305_RS22765, HMPREF1305_RS04340, HMPREF1305_RS15530, HMPREF1305_RS10890, HMPREF1305_RS10310, HMPREF1305_RS19210, HMPREF1305_RS10055, HMPREF1305_RS17740